One subsystem of Treg_SpecificModel_matlab (HelikarLab/COMO), a genome-scale metabolic model of Homo sapiens: 3 reactions and 9 genes.

1. Acyl-CoA dehydrogenase (butanoyl-CoA), mitochondrial, EC 1.3.99.2
   Butanoyl Coenzyme A + FAD → Crotonoyl Coenzyme A + FADH2  (mitochondrion)
   Genes: ACAD10 or ACADSB or ACADS or ACADM or ACAD11 or ACAD8 or ACAD9
   Note: Assume NAD/NADH as acceptors Lumped long-chain acyl-CoA dehydrogenase (EC 1.3.99.13) This reaction is therefore equilivalent to trans-2-enoyl-CoA reductase (NAD) (EC 1.3.1.44)

2. 3-hydroxybutyryl-CoA dehydratase, mitochondrial, EC 4.2.1.55
   Crotonoyl Coenzyme A + H2O ⇌ (R)-3-Hydroxybutanoyl Coenzyme A  (mitochondrion)
   Genes: ECHDC2
   Note: NCD. rat gene that is homologous to the human gene encodes for this activity

3. 3-Hydroxybutanoate:NAD+ oxidoreductase, mitochondria, EC 1.1.1.30
   (R)-3-Hydroxybutyrate + NAD+ ⇌ Acetoacetate + H+ + NADH  (mitochondrion)
   Genes: BDH1

Subsystem: Butanoate metabolism